One subsystem of Model Exported from COBRA Toolbox (LucianaMartins26/DielModels), a genome-scale metabolic model of Arabidopsis thaliana: 2 reactions and 1 gene.

reaction | equation | compartment | EC | gene rule | PMID
maltose transmembrane transporter activity, starch catabolic process, chloroplast inner membrane | Maltose_p Day [unknownCompartment6 Day] ⇌ Maltose_c Day [unknownCompartment3 Day] | several | - | RCP1 [AT5G17520] | -
Boundary reactions, unknownCompartment3 Day, closed by default: Maltose_c Day.

Subsystem: Maltose transporter